# Cardiolipin Biosynthesis CL(18:0/14:0/18:2(9Z,12Z)/16:0) (SMP0289273)

Organism: Mus musculus
Category: Metabolite Pathway / Metabolic

## Summary
Cardiolipin (CL) is an important component of the inner mitochondrial membrane where it constitutes about 20% of the total lipid composition. It is essential for the optimal function of numerous enzymes that are involved in mitochondrial energy metabolism (Wikipedia). Cardiolipin biosynthesis occurs mainly in the mitochondria, but there also exists an alternative synthesis route for CDP-diacylglycerol that takes place in the endoplasmic reticulum. This second route may supplement this pathway. All membrane-localized enzymes are coloured dark green in the image. First, dihydroxyacetone phosphate (or glycerone phosphate) from glycolysis is used by the cytosolic enzyme glycerol-3-phosphate dehydrogenase [NAD(+)] to synthesize sn-glycerol 3-phosphate. Second, the mitochondrial outer membrane enzyme glycerol-3-phosphate acyltransferase esterifies an acyl-group to the sn-1 position of sn-glycerol 3-phosphate to form 1-acyl-sn-glycerol 3-phosphate (lysophosphatidic acid or LPA). Third, the enzyme 1-acyl-sn-glycerol-3-phosphate acyltransferase converts LPA into phosphatidic acid (PA or 1,2-diacyl-sn-glycerol 3-phosphate) by esterifying an acyl-group to the sn-2 position of the glycerol backbone. PA is then transferred to the inner mitochondrial membrane to continue cardiolipin synthesis. Fourth, magnesium-dependent phosphatidate cytidylyltransferase catalyzes the conversion of PA into CDP-diacylglycerol. Fifth, CDP-diacylglycerol--glycerol-3-phosphate 3-phosphatidyltransferase synthesizes phosphatidylglycerophosphate (PGP). Sixth, phosphatidylglycerophosphatase and protein-tyrosine phosphatase dephosphorylates PGP to form phosphatidylglycerol (PG). Last, cardiolipin synthase catalyzes the synthesis of cardiolipin by transferring a phosphatidyl group from a second CDP-diacylglycerol to PG. It requires a divalent metal cation cofactor.

## References
PMID 3027100, PMID 3755721, PMID 3015943, PMID 1721057, PMID 16682971, PMID 16141072